KBase model GCF_000175575.2: Ubiquinone and other terpenoid-quinone biosynthesis
Organism: Acidithiobacillus caldus ATCC 51756
14 reactions and 10 genes.
The model file names no subsystems; reactions are grouped by the subsystem or pathway that their identifiers have in BiGG, VMH, KEGG or MetaCyc, so a group may be only a fragment of its pathway.

1. L-Tyrosine:2-oxoglutarate aminotransferase (rxn00527_c0), EC 2.6.1.1, 2.6.1.5, 2.6.1.57
   2-Oxoglutarate + L-Tyrosine <-> L-Glutamate + p-hydroxyphenylpyruvate  (cytosol)
   Genes: ACAty_RS04665 or (ACAty_RS01935 and ACAty_RS05725)

2. chorismate pyruvate-lyase (4-hydroxybenzoate-forming) (rxn00966_c0), EC 4.1.3.40
   Chorismate -> Pyruvate + 4-Hydroxybenzoate  (cytosol)
   Genes: ACAty_RS02700

3. solanesyl-diphosphate:4-hydroxybenzoate nonaprenyltransferase (rxn05034_c0), EC 2.5.1.39
   4-Hydroxybenzoate + Solanesyl diphosphate <-> PPi + H+ + Nonaprenyl-4-hydroxybenzoate  (cytosol)
   Genes: ACAty_RS02695

4. all-trans-octaprenyl-diphosphate:4-hydroxybenzoate 3-octaprenyltransferase (rxn03893_c0), EC 2.5.1.-, 2.5.1.39
   4-Hydroxybenzoate + Farnesylfarnesylgeraniol -> PPi + H+ + 3-Octaprenyl-4-hydroxybenzoate  (cytosol)
   Genes: ACAty_RS02695

5. 3-octaprenyl-4-hydroxybenzoate carboxy-lyase (rxn03393_c0), EC 4.1.1.-
   H+ + 3-Octaprenyl-4-hydroxybenzoate -> CO2 + 2-Octaprenylphenol  (cytosol)
   Genes: ACAty_RS07420 or ACAty_RS07040

6. rxn03394 (rxn03394_c0), EC 1.14.13.-
   NADPH + O2 + H+ + 2-Octaprenylphenol -> H2O + NADP + 2-Octaprenyl-6-hydroxyphenol  (cytosol)
   Genes: ACAty_RS02995

7. S-adenosyl-L-methionine:3-(all-trans-octaprenyl)benzene-1,2-diol 2-O-methyltransferase (rxn03395_c0), EC 2.1.1.222
   S-Adenosyl-L-methionine + 2-Octaprenyl-6-hydroxyphenol <-> S-Adenosyl-homocysteine + H+ + 2-Octaprenyl-6-methoxyphenol  (cytosol)
   Genes: ACAty_RS05445

8. 3-demethylubiquinone-9 3-o-methyltransferase (rxn11946_c0), EC 2.1.1.64
   S-Adenosyl-L-methionine + 2-Octaprenyl-3-methyl-5-hydroxy-6-methoxy-1,4-benzoquinone <-> S-Adenosyl-homocysteine + H+ + Ubiquinone-8  (cytosol)
   Genes: ACAty_RS05445

9. Chorismate hydroxymutase (rxn01258_c0), EC 5.4.4.2, 5.4.99.6
   Chorismate -> Isochorismate  (cytosol)

10. (1R,6R)-6-hydroxy-2-succinylcyclohexa-2,4-diene-1-carboxylate hydrolyase (2-succinylbenzoate-forming) (rxn02832_c0), EC 4.2.1.113
   SHCHC -> H2O + Succinylbenzoate  (cytosol)

11. O-Succinylbenzoate:CoA ligase (AMP-forming) (rxn02831_c0), EC 6.2.1.26
   ATP + CoA + Succinylbenzoate -> PPi + AMP + H+ + Succinylbenzoyl-CoA  (cytosol)

12. O-Succinylbenzoyl-CoA 1,4-dihydroxy-2-naphthoate-lyase (rxn02898_c0), EC 4.1.3.36
   Succinylbenzoyl-CoA -> CoA + 1-4-Dihydroxy-2-naphthoate  (cytosol)

13. rxn03397_c0, EC 2.1.1.201
   S-Adenosyl-L-methionine + 2-Octaprenyl-6-methoxy-1,4-benzoquinone -> S-Adenosyl-homocysteine + H+ + 2-Octaprenyl-3-methyl-6-methoxy-1,4-benzoquinone  (cytosol)

14. 2-Octaprenyl-3-methyl-6-methoxy-1,4-benzoquinone ,NADPH2:oxygen oxidoreductase (rxn04139_c0), EC 1.14.13.-
   NADPH + O2 + H+ + 2-Octaprenyl-3-methyl-6-methoxy-1,4-benzoquinone -> H2O + NADP + 2-Octaprenyl-3-methyl-5-hydroxy-6-methoxy-1,4-benzoquinone  (cytosol)
   Genes: ACAty_RS07450

Genes: ACAty_RS05445, ACAty_RS02695, ACAty_RS04665, ACAty_RS01935, ACAty_RS05725, ACAty_RS02700, ACAty_RS07450, ACAty_RS07420, ACAty_RS07040, ACAty_RS02995